One subsystem of AGORA2 Escherichia coli 179550, a genome-scale metabolic model of Escherichia coli 179550, version 2.01: 1160 reactions (part 2 of 6).

- 2-Oxoglutarate [extracellular space] <-> 2-Oxoglutarate [periplasm]. 2-Oxoglutarate diffusion extracellular to periplasm, no gene assigned.
- 2-Oxoglutarate [periplasm] + proton [periplasm] <-> 2-Oxoglutarate [cytosol] + proton [cytosol]. 2-oxoglutarate reversible transport via symport, periplasmatic, no gene assigned.
- L-alanyl-L-aspartate [extracellular space] <-> L-alanyl-L-aspartate [periplasm]. L-alanyl-L-aspartate diffusion extracellular to periplasm, no gene assigned.
- L-alanyl-L-aspartate [periplasm] + ATP [cytosol] + Water [cytosol] -> ADP [cytosol] + L-alanyl-L-aspartate [cytosol] + proton [cytosol] + hydrogenphosphate [cytosol]. L-alanyl-L-aspartate transport via ABC system, periplasmatic, no gene assigned.
- L-alanyl-L-glutamine [extracellular space] <-> L-alanyl-L-glutamine [periplasm]. L-alanyl-L-glutamine diffusion extracellular to periplasm, no gene assigned.
- L-alanyl-L-glutamine [periplasm] + ATP [cytosol] + Water [cytosol] -> ADP [cytosol] + L-alanyl-L-glutamine [cytosol] + proton [cytosol] + hydrogenphosphate [cytosol]. L-alanyl-L-glutamine transport via ABC system, periplasmatic, no gene assigned.
- L-alanyl-L-glutamate [extracellular space] <-> L-alanyl-L-glutamate [periplasm]. L-alanyl-L-glutamate diffusion extracellular to periplasm, no gene assigned.
- L-alanyl-L-glutamate [periplasm] + ATP [cytosol] + Water [cytosol] -> ADP [cytosol] + L-alanyl-L-glutamate [cytosol] + proton [cytosol] + hydrogenphosphate [cytosol]. L-alanyl-L-glutamate transport via ABC system, periplasmatic, no gene assigned.
- L-alanylglycine [extracellular space] <-> L-alanylglycine [periplasm]. L-alanylglycine diffusion extracellular to periplasm, no gene assigned.
- L-alanylglycine [periplasm] + ATP [cytosol] + Water [cytosol] -> ADP [cytosol] + L-alanylglycine [cytosol] + proton [cytosol] + hydrogenphosphate [cytosol]. L-alanylglycine transport via ABC system, periplasmatic, no gene assigned.
- L-alanyl-L-histidine [extracellular space] <-> L-alanyl-L-histidine [periplasm]. L-alanyl-L-histidine diffusion extracellular to periplasm, no gene assigned.
- L-alanyl-L-histidine [periplasm] + ATP [cytosol] + Water [cytosol] -> ADP [cytosol] + L-alanyl-L-histidine [cytosol] + proton [cytosol] + hydrogenphosphate [cytosol]. L-alanyl-L-histidine transport via ABC system, periplasmatic, no gene assigned.
- L-alanyl-L-leucine [extracellular space] <-> L-alanyl-L-leucine [periplasm]. L-alanyl-L-leucine diffusion extracellular to periplasm, no gene assigned.
- L-alanyl-L-leucine [periplasm] + ATP [cytosol] + Water [cytosol] -> ADP [cytosol] + L-alanyl-L-leucine [cytosol] + proton [cytosol] + hydrogenphosphate [cytosol]. L-alanyl-L-leucine transport via ABC system, periplasmatic, no gene assigned.
- L-alanyl-L-threonine [extracellular space] <-> L-alanyl-L-threonine [periplasm]. L-alanyl-L-threonine diffusion extracellular to periplasm, no gene assigned.
- L-alanyl-L-threonine [periplasm] + ATP [cytosol] + Water [cytosol] -> ADP [cytosol] + L-alanyl-L-threonine [cytosol] + proton [cytosol] + hydrogenphosphate [cytosol]. L-alanyl-L-threonine transport via ABC system, periplasmatic, no gene assigned.
- D-alanine [extracellular space] <-> D-alanine [periplasm]. D-alanine diffusion extracellular to periplasm, no gene assigned.
- D-alanine [periplasm] + proton [periplasm] <-> D-alanine [cytosol] + proton [cytosol]. D-Alanine Transport via Proton Symport, periplasmatic, no gene assigned.
- L-alanine [extracellular space] <-> L-alanine [periplasm]. L-alanine diffusion extracellular to periplasm, no gene assigned.
- L-alanine [periplasm] <-> L-alanine [cytosol]. Transport of Alanine via Pat4, periplasmatic, no gene assigned.
- L-alanine [periplasm] + proton [periplasm] -> L-alanine [cytosol] + proton [cytosol]. L-alanine transport in via proton symport, periplasmatic, no gene assigned.
- Allantoin [extracellular space] <-> Allantoin [periplasm]. Allantoin diffusion extracellular to periplasm, no gene assigned.
- Allantoin [periplasm] + proton [periplasm] <-> Allantoin [cytosol] + proton [cytosol]. Allatoin transport in via proton symport, periplasmatic, no gene assigned.
- 4-Hydroxyalprazolam Glucuronide [extracellular space] <-> 4-Hydroxyalprazolam Glucuronide [periplasm]. 4-Hydroxyalprazolam Glucuronide diffusion extracellular to periplasm, no gene assigned.
- 4-Hydroxyalprazolam Glucuronide [periplasm] + proton [periplasm] -> 4-Hydroxyalprazolam Glucuronide [cytosol] + proton [cytosol]. Glucuronate transport in via proton symport 4-Hydroxyalprazolam Glucuronide, periplasmatic, no gene assigned.
- 4-Hydroxyalprazolam [cytosol] -> 4-Hydroxyalprazolam [periplasm]. beta-glucuronidase reaction product export 4-Hydroxyalprazolam, periplasmatic, no gene assigned.
- 4-Hydroxyalprazolam [extracellular space] <-> 4-Hydroxyalprazolam [periplasm]. 4-Hydroxyalprazolam diffusion extracellular to periplasm, no gene assigned.
- Alpha-Hydroxyalprazolam Glucuronide [extracellular space] <-> Alpha-Hydroxyalprazolam Glucuronide [periplasm]. Alpha-Hydroxyalprazolam Glucuronide diffusion extracellular to periplasm, no gene assigned.
- Alpha-Hydroxyalprazolam Glucuronide [periplasm] + proton [periplasm] -> Alpha-Hydroxyalprazolam Glucuronide [cytosol] + proton [cytosol]. Glucuronate transport in via proton symport Alpha-Hydroxyalprazolam Glucuronide, periplasmatic, no gene assigned.
- Alpha-Hydroxyalprazolam [cytosol] -> Alpha-Hydroxyalprazolam [periplasm]. beta-glucuronidase reaction product export Alpha-Hydroxyalprazolam, periplasmatic, no gene assigned.
- Alpha-Hydroxyalprazolam [extracellular space] <-> Alpha-Hydroxyalprazolam [periplasm]. Alpha-Hydroxyalprazolam diffusion extracellular to periplasm, no gene assigned.
- Desmethylalfentanil Glucuronide (AM14 Glucuronide) [extracellular space] <-> Desmethylalfentanil Glucuronide (AM14 Glucuronide) [periplasm]. Desmethylalfentanil Glucuronide (AM14 Glucuronide) diffusion extracellular to periplasm, no gene assigned.
- Desmethylalfentanil Glucuronide (AM14 Glucuronide) [periplasm] + proton [periplasm] -> Desmethylalfentanil Glucuronide (AM14 Glucuronide) [cytosol] + proton [cytosol]. Glucuronate transport in via proton symport Desmethylalfentanil Glucuronide (AM14 Glucuronide), periplasmatic, no gene assigned.
- Desmethylalfentanil (AM14) [cytosol] -> Desmethylalfentanil (AM14) [periplasm]. beta-glucuronidase reaction product export Desmethylalfentanil (AM14), periplasmatic, no gene assigned.
- Desmethylalfentanil (AM14) [extracellular space] <-> Desmethylalfentanil (AM14) [periplasm]. Desmethylalfentanil (AM14) diffusion extracellular to periplasm, no gene assigned.
- AM1c (cyclosporine) [cytosol] -> AM1c (cyclosporine) [periplasm]. beta-glucuronidase reaction product export AM1c (cyclosporine), periplasmatic, no gene assigned.
- AM1c (cyclosporine) [extracellular space] <-> AM1c (cyclosporine) [periplasm]. AM1c (cyclosporine) diffusion extracellular to periplasm, no gene assigned.
- AM1c-glucuronide (cyclosporine) [extracellular space] <-> AM1c-glucuronide (cyclosporine) [periplasm]. AM1c-glucuronide (cyclosporine) diffusion extracellular to periplasm, no gene assigned.
- AM1c-glucuronide (cyclosporine) [periplasm] + proton [periplasm] -> AM1c-glucuronide (cyclosporine) [cytosol] + proton [cytosol]. Glucuronate transport in via proton symport AM1c-glucuronide (cyclosporine), periplasmatic, no gene assigned.
- N-(4-Hydroxyphenyl)Propanamide Glucuronide (AM5 Glucuronide) [extracellular space] <-> N-(4-Hydroxyphenyl)Propanamide Glucuronide (AM5 Glucuronide) [periplasm]. N-(4-Hydroxyphenyl)Propanamide Glucuronide (AM5 Glucuronide) diffusion extracellular to periplasm, no gene assigned.
- N-(4-Hydroxyphenyl)Propanamide Glucuronide (AM5 Glucuronide) [periplasm] + proton [periplasm] -> N-(4-Hydroxyphenyl)Propanamide Glucuronide (AM5 Glucuronide) [cytosol] + proton [cytosol]. Glucuronate transport in via proton symport N-(4-Hydroxyphenyl)Propanamide Glucuronide (AM5 Glucuronide), periplasmatic, no gene assigned.
- N-(4-Hydroxyphenyl)Propanamide (AM5) [cytosol] -> N-(4-Hydroxyphenyl)Propanamide (AM5) [periplasm]. beta-glucuronidase reaction product export N-(4-Hydroxyphenyl)Propanamide (AM5), periplasmatic, no gene assigned.
- N-(4-Hydroxyphenyl)Propanamide (AM5) [extracellular space] <-> N-(4-Hydroxyphenyl)Propanamide (AM5) [periplasm]. N-(4-Hydroxyphenyl)Propanamide (AM5) diffusion extracellular to periplasm, no gene assigned.
- Desmethylnoralfentanil Glucuronide (AM6 Glucuronide) [extracellular space] <-> Desmethylnoralfentanil Glucuronide (AM6 Glucuronide) [periplasm]. Desmethylnoralfentanil Glucuronide (AM6 Glucuronide) diffusion extracellular to periplasm, no gene assigned.
- Desmethylnoralfentanil Glucuronide (AM6 Glucuronide) [periplasm] + proton [periplasm] -> Desmethylnoralfentanil Glucuronide (AM6 Glucuronide) [cytosol] + proton [cytosol]. Glucuronate transport in via proton symport Desmethylnoralfentanil Glucuronide (AM6 Glucuronide), periplasmatic, no gene assigned.
- Desmethylnoralfentanil (AM6) [cytosol] -> Desmethylnoralfentanil (AM6) [periplasm]. beta-glucuronidase reaction product export Desmethylnoralfentanil (AM6), periplasmatic, no gene assigned.
- Desmethylnoralfentanil (AM6) [extracellular space] <-> Desmethylnoralfentanil (AM6) [periplasm]. Desmethylnoralfentanil (AM6) diffusion extracellular to periplasm, no gene assigned.
- Carboxylamiodarone Glucuronide (M19) [extracellular space] <-> Carboxylamiodarone Glucuronide (M19) [periplasm]. Carboxylamiodarone Glucuronide (M19) diffusion extracellular to periplasm, no gene assigned.
- Carboxylamiodarone Glucuronide (M19) [periplasm] + proton [periplasm] -> Carboxylamiodarone Glucuronide (M19) [cytosol] + proton [cytosol]. Glucuronate transport in via proton symport Carboxylamiodarone Glucuronide (M19), periplasmatic, no gene assigned.
- Carboxylamiodarone (M12) [cytosol] -> Carboxylamiodarone (M12) [periplasm]. beta-glucuronidase reaction product export Carboxylamiodarone (M12), periplasmatic, no gene assigned.
- Carboxylamiodarone (M12) [extracellular space] <-> Carboxylamiodarone (M12) [periplasm]. Carboxylamiodarone (M12) diffusion extracellular to periplasm, no gene assigned.
- Amiodarone Glucuronide (M16) [extracellular space] <-> Amiodarone Glucuronide (M16) [periplasm]. Amiodarone Glucuronide (M16) diffusion extracellular to periplasm, no gene assigned.
- Amiodarone Glucuronide (M16) [periplasm] + proton [periplasm] -> Amiodarone Glucuronide (M16) [cytosol] + proton [cytosol]. Glucuronate transport in via proton symport Amiodarone Glucuronide (M16), periplasmatic, no gene assigned.
- Amiodarone [cytosol] -> Amiodarone [periplasm]. beta-glucuronidase reaction product export Amiodarone, periplasmatic, no gene assigned.
- Amiodarone [extracellular space] <-> Amiodarone [periplasm]. Amiodarone diffusion extracellular to periplasm, no gene assigned.
- Amantadine M6 Glucuronide [extracellular space] <-> Amantadine M6 Glucuronide [periplasm]. Amantadine M6 Glucuronide diffusion extracellular to periplasm, no gene assigned.
- Amantadine M6 Glucuronide [periplasm] + proton [periplasm] -> Amantadine M6 Glucuronide [cytosol] + proton [cytosol]. Glucuronate transport in via proton symport Amantadine M6 Glucuronide, periplasmatic, no gene assigned.
- Oxidation Product Of M3 M6 [cytosol] -> Oxidation Product Of M3 M6 [periplasm]. beta-glucuronidase reaction product export Oxidation Product Of M3 M6, periplasmatic, no gene assigned.
- Oxidation Product Of M3 M6 [extracellular space] <-> Oxidation Product Of M3 M6 [periplasm]. Oxidation Product Of M3 M6 diffusion extracellular to periplasm, no gene assigned.
- 4-Aminobenzoylglycine Glucuronide [extracellular space] <-> 4-Aminobenzoylglycine Glucuronide [periplasm]. 4-Aminobenzoylglycine Glucuronide diffusion extracellular to periplasm, no gene assigned.
- 4-Aminobenzoylglycine Glucuronide [periplasm] + proton [periplasm] -> 4-Aminobenzoylglycine Glucuronide [cytosol] + proton [cytosol]. Glucuronate transport in via proton symport 4-Aminobenzoylglycine Glucuronide, periplasmatic, no gene assigned.
- 4-Aminobenzoylglycine [cytosol] -> 4-Aminobenzoylglycine [periplasm]. beta-glucuronidase reaction product export 4-Aminobenzoylglycine, periplasmatic, no gene assigned.
- 4-Aminobenzoylglycine [extracellular space] <-> 4-Aminobenzoylglycine [periplasm]. 4-Aminobenzoylglycine diffusion extracellular to periplasm, no gene assigned.
- 7-Amino Nitrozepam [extracellular space] <-> 7-Amino Nitrozepam [periplasm]. 7-Amino Nitrozepam diffusion extracellular to periplasm, no gene assigned.
- L-arabinose [extracellular space] <-> L-arabinose [periplasm]. L-arabinose diffusion extracellular to periplasm, no gene assigned.
- L-arabinose [periplasm] + ATP [cytosol] + Water [cytosol] -> ADP [cytosol] + L-arabinose [cytosol] + proton [cytosol] + hydrogenphosphate [cytosol]. L-arabinose transport via ABC system, periplasmatic (EC 3.6.3.17), no gene assigned.
- L-arabinose [periplasm] + proton [periplasm] <-> L-arabinose [cytosol] + proton [cytosol]. L-arabinose transport via proton symport, periplasmatic, no gene assigned.
- Arbutin [extracellular space] <-> Arbutin [periplasm]. Arbutin diffusion extracellular to periplasm, no gene assigned.
- Arbutin [periplasm] + Phosphoenolpyruvate [cytosol] -> Arbutin 6-phosphate [cytosol] + Pyruvate [cytosol]. arbutin transport via PEP:Pyr PTS, periplasmatic, no gene assigned.
- L-arginine [extracellular space] <-> L-arginine [periplasm]. L-arginine diffusion extracellular to periplasm, no gene assigned.
- L-arginine [periplasm] + Ornithine [cytosol] <-> L-arginine [cytosol] + Ornithine [periplasm]. Y+Lat2 Utilized Transport, periplasmatic, no gene assigned.
- ATP [cytosol] + Water [cytosol] + Ornithine [periplasm] -> ADP [cytosol] + proton [cytosol] + Ornithine [cytosol] + hydrogenphosphate [cytosol]. ornithine transport via ABC system, periplasmatic (EC 3.6.3.21), no gene assigned.
- Ornithine [cytosol] + Putrescine [periplasm] <-> Ornithine [periplasm] + Putrescine [cytosol]. putrescine/ornithine antiporter, periplasmatic, no gene assigned.
- Ornithine [extracellular space] <-> Ornithine [periplasm]. Ornithine diffusion extracellular to periplasm, no gene assigned.
- Putrescine [cytosol] -> Putrescine [periplasm]. putrescine excretion (cytosol to extracellular), periplasmatic, no gene assigned.
- ATP [cytosol] + Water [cytosol] + Putrescine [periplasm] -> ADP [cytosol] + proton [cytosol] + hydrogenphosphate [cytosol] + Putrescine [cytosol]. Putrescine-ABC transport, periplasmatic (EC 3.6.3.31), no gene assigned.
- proton [periplasm] + Putrescine [periplasm] -> proton [cytosol] + Putrescine [cytosol]. putrescine transport in via proton symport, periplasmatic, no gene assigned.
- Putrescine [extracellular space] <-> Putrescine [periplasm]. Putrescine diffusion extracellular to periplasm, no gene assigned.
- L-asparagine [extracellular space] <-> L-asparagine [periplasm]. L-asparagine diffusion extracellular to periplasm, no gene assigned.
- L-asparagine [periplasm] + proton [periplasm] <-> L-asparagine [cytosol] + proton [cytosol]. L-asparagine reversible transport via proton symport, periplasmatic, no gene assigned.
- arsenite [extracellular space] <-> arsenite [periplasm]. arsenite diffusion extracellular to periplasm, no gene assigned.
- arsenite [periplasm] <-> arsenite [cytosol]. arsenite transport via diffusion, periplasmatic, no gene assigned.
- arsenate [extracellular space] <-> arsenate [periplasm]. arsenate diffusion extracellular to periplasm, no gene assigned.
- arsenate [periplasm] <-> arsenate [cytosol]. Arsenate transport via permease, periplasmatic, no gene assigned.
- L-aspartate [extracellular space] <-> L-aspartate [periplasm]. L-aspartate diffusion extracellular to periplasm, no gene assigned.
- L-aspartate [periplasm] + ATP [cytosol] + Water [cytosol] -> ADP [cytosol] + L-aspartate [cytosol] + proton [cytosol] + hydrogenphosphate [cytosol]. L-aspartate transport via ABC system, periplasmatic (EC 3.6.3.21), no gene assigned.
- L-aspartate [periplasm] + 2 proton [periplasm] -> L-aspartate [cytosol] + 2 proton [cytosol]. Aspartate transport via proton symport (2 H) irreversible, periplasmatic, no gene assigned.
- L-aspartate [periplasm] + 3 proton [periplasm] -> L-aspartate [cytosol] + 3 proton [cytosol]. L-asparate transport via proton symport (3 H), periplasmatic, no gene assigned.
- atorvastatin-acid [cytosol] -> atorvastatin-acid [periplasm]. beta-glucuronidase reaction product export atorvastatin-acid, periplasmatic, no gene assigned.
- atorvastatin-acid [extracellular space] <-> atorvastatin-acid [periplasm]. atorvastatin-acid diffusion extracellular to periplasm, no gene assigned.
- atorvastatin-acyl-glucuronide / G2 [extracellular space] <-> atorvastatin-acyl-glucuronide / G2 [periplasm]. atorvastatin-acyl-glucuronide / G2 diffusion extracellular to periplasm, no gene assigned.
- atorvastatin-acyl-glucuronide / G2 [periplasm] + proton [periplasm] -> atorvastatin-acyl-glucuronide / G2 [cytosol] + proton [cytosol]. Glucuronate transport in via proton symport atorvastatin-acyl-glucuronide / G2, periplasmatic, no gene assigned.
- atorvastatin-ether-glucuronide -G1 [extracellular space] <-> atorvastatin-ether-glucuronide -G1 [periplasm]. atorvastatin-ether-glucuronide -G1 diffusion extracellular to periplasm, no gene assigned.
- atorvastatin-ether-glucuronide -G1 [periplasm] + proton [periplasm] -> atorvastatin-ether-glucuronide -G1 [cytosol] + proton [cytosol]. Glucuronate transport in via proton symport atorvastatin-ether-glucuronide -G1, periplasmatic, no gene assigned.
- atorvastatin-lactone-ether-glucuronide / G3 [extracellular space] <-> atorvastatin-lactone-ether-glucuronide / G3 [periplasm]. atorvastatin-lactone-ether-glucuronide / G3 diffusion extracellular to periplasm, no gene assigned.
- atorvastatin-lactone-ether-glucuronide / G3 [periplasm] + proton [periplasm] -> atorvastatin-lactone-ether-glucuronide / G3 [cytosol] + proton [cytosol]. Glucuronate transport in via proton symport atorvastatin-lactone-ether-glucuronide / G3, periplasmatic, no gene assigned.
- atorvastatin-lactone [cytosol] -> atorvastatin-lactone [periplasm]. beta-glucuronidase reaction product export atorvastatin-lactone, periplasmatic, no gene assigned.
- atorvastatin-lactone [extracellular space] <-> atorvastatin-lactone [periplasm]. atorvastatin-lactone diffusion extracellular to periplasm, no gene assigned.
- Bis-(P-Hydroxy-Phenyl)-Pyridyl-2-Methane Glucuronide [extracellular space] <-> Bis-(P-Hydroxy-Phenyl)-Pyridyl-2-Methane Glucuronide [periplasm]. Bis-(P-Hydroxy-Phenyl)-Pyridyl-2-Methane Glucuronide diffusion extracellular to periplasm, no gene assigned.
- Bis-(P-Hydroxy-Phenyl)-Pyridyl-2-Methane Glucuronide [periplasm] + proton [periplasm] -> Bis-(P-Hydroxy-Phenyl)-Pyridyl-2-Methane Glucuronide [cytosol] + proton [cytosol]. Glucuronate transport in via proton symport Bis-(P-Hydroxy-Phenyl)-Pyridyl-2-Methane Glucuronide, periplasmatic, no gene assigned.
- (Bis-(P-Hydroxyphenyl)-Pyridyl-2-Methane [cytosol] -> (Bis-(P-Hydroxyphenyl)-Pyridyl-2-Methane [periplasm]. beta-glucuronidase reaction product export (Bis-(P-Hydroxyphenyl)-Pyridyl-2-Methane, periplasmatic, no gene assigned.
- (Bis-(P-Hydroxyphenyl)-Pyridyl-2-Methane [extracellular space] <-> (Bis-(P-Hydroxyphenyl)-Pyridyl-2-Methane [periplasm]. (Bis-(P-Hydroxyphenyl)-Pyridyl-2-Methane diffusion extracellular to periplasm, no gene assigned.
- BILR 355 [cytosol] -> BILR 355 [periplasm]. beta-glucuronidase reaction product export BILR 355, periplasmatic, no gene assigned.
- BILR 355 [extracellular space] <-> BILR 355 [periplasm]. BILR 355 diffusion extracellular to periplasm, no gene assigned.
- BILR M10 [extracellular space] <-> BILR M10 [periplasm]. BILR M10 diffusion extracellular to periplasm, no gene assigned.
- BILR M10 [periplasm] + proton [periplasm] -> BILR M10 [cytosol] + proton [cytosol]. Glucuronate transport in via proton symport BILR M10, periplasmatic, no gene assigned.
- BILR M12 [extracellular space] <-> BILR M12 [periplasm]. BILR M12 diffusion extracellular to periplasm, no gene assigned.
- BILR M12 [periplasm] + proton [periplasm] -> BILR M12 [cytosol] + proton [cytosol]. Glucuronate transport in via proton symport BILR M12, periplasmatic, no gene assigned.
- BILR M14 [cytosol] -> BILR M14 [periplasm]. beta-glucuronidase reaction product export BILR M14, periplasmatic, no gene assigned.
- BILR M14 [extracellular space] <-> BILR M14 [periplasm]. BILR M14 diffusion extracellular to periplasm, no gene assigned.
- BILR M15 [extracellular space] <-> BILR M15 [periplasm]. BILR M15 diffusion extracellular to periplasm, no gene assigned.
- BILR M15 [periplasm] + proton [periplasm] -> BILR M15 [cytosol] + proton [cytosol]. Glucuronate transport in via proton symport BILR M15, periplasmatic, no gene assigned.
- BILR M16 [extracellular space] <-> BILR M16 [periplasm]. BILR M16 diffusion extracellular to periplasm, no gene assigned.
- BILR M16 [periplasm] + proton [periplasm] -> BILR M16 [cytosol] + proton [cytosol]. Glucuronate transport in via proton symport BILR M16, periplasmatic, no gene assigned.
- BILR M7 [cytosol] -> BILR M7 [periplasm]. beta-glucuronidase reaction product export BILR M7, periplasmatic, no gene assigned.
- BILR M7 [extracellular space] <-> BILR M7 [periplasm]. BILR M7 diffusion extracellular to periplasm, no gene assigned.
- Bosentan Glucuronide [extracellular space] <-> Bosentan Glucuronide [periplasm]. Bosentan Glucuronide diffusion extracellular to periplasm, no gene assigned.
- Bosentan Glucuronide [periplasm] + proton [periplasm] -> Bosentan Glucuronide [cytosol] + proton [cytosol]. Glucuronate transport in via proton symport Bosentan Glucuronide, periplasmatic, no gene assigned.
- Bosentan [cytosol] -> Bosentan [periplasm]. beta-glucuronidase reaction product export Bosentan, periplasmatic, no gene assigned.
- Bosentan [extracellular space] <-> Bosentan [periplasm]. Bosentan diffusion extracellular to periplasm, no gene assigned.
- Biotin [extracellular space] <-> Biotin [periplasm]. Biotin diffusion extracellular to periplasm, no gene assigned.
- Biotin [periplasm] <-> Biotin [cytosol]. Biotin uptake via permease (reversible), periplasmatic, no gene assigned.
- butanesulfonate [extracellular space] <-> butanesulfonate [periplasm]. butanesulfonate diffusion extracellular to periplasm, no gene assigned.
- ATP [cytosol] + butanesulfonate [periplasm] + Water [cytosol] -> ADP [cytosol] + butanesulfonate [cytosol] + proton [cytosol] + hydrogenphosphate [cytosol]. butanesulfonate transport via ABC system, periplasmatic, no gene assigned.
- Benzamide [periplasm] + proton [periplasm] <-> Benzamide [cytosol] + proton [cytosol]. Benzamide transport via proton symport, periplasm, no gene assigned.
- Benzoic Acid Glucuronide [extracellular space] <-> Benzoic Acid Glucuronide [periplasm]. Benzoic Acid Glucuronide diffusion extracellular to periplasm, no gene assigned.
- Benzoic Acid Glucuronide [periplasm] + proton [periplasm] -> Benzoic Acid Glucuronide [cytosol] + proton [cytosol]. Glucuronate transport in via proton symport Benzoic Acid Glucuronide, periplasmatic, no gene assigned.
- benzoate [cytosol] -> benzoate [periplasm]. beta-glucuronidase reaction product export Benzoate, periplasmatic, no gene assigned.
- benzoate [extracellular space] <-> benzoate [periplasm]. benzoate diffusion extracellular to periplasm, no gene assigned.
- chenodeoxycholate [extracellular space] <-> chenodeoxycholate [periplasm]. chenodeoxycholate diffusion extracellular to periplasm, no gene assigned.
- chenodeoxycholate [periplasm] + proton [periplasm] <-> chenodeoxycholate [cytosol] + proton [cytosol]. Bile acid transport, chenodeoxycholate, periplasmatic, no gene assigned.
- calcium(2+) [extracellular space] <-> calcium(2+) [periplasm]. calcium(2+) diffusion extracellular to periplasm (EC 3.6.3.8), no gene assigned.
- calcium(2+) [periplasm] + proton [cytosol] -> calcium(2+) [cytosol] + proton [periplasm]. Calcium transport via proton antiport, irreversible, periplasmatic, no gene assigned.
- S-carboxy ibuprofen glucuronide [extracellular space] <-> S-carboxy ibuprofen glucuronide [periplasm]. S-carboxy ibuprofen glucuronide diffusion extracellular to periplasm, no gene assigned.
- S-carboxy ibuprofen glucuronide [periplasm] + proton [periplasm] -> S-carboxy ibuprofen glucuronide [cytosol] + proton [cytosol]. Glucuronate transport in via proton symport (in),S-carboxy ibuprofen glucuronide, periplasmatic, no gene assigned.
- S-carboxy ibuprofen [cytosol] -> S-carboxy ibuprofen [periplasm]. beta-glucuronidase reaction product export,S-carboxy ibuprofen, periplasmatic, no gene assigned.
- S-carboxy ibuprofen [extracellular space] <-> S-carboxy ibuprofen [periplasm]. S-carboxy ibuprofen diffusion extracellular to periplasm, no gene assigned.
- Cob(I)alamin [extracellular space] <-> Cob(I)alamin [periplasm]. Cob(I)alamin diffusion extracellular to periplasm, no gene assigned.
- ATP [cytosol] + Cob(I)alamin [periplasm] + Water [cytosol] -> ADP [cytosol] + Cob(I)alamin [cytosol] + proton [cytosol] + hydrogenphosphate [cytosol]. Cob(1)alamin transport via ABC system, periplasmatic (EC 3.6.3.33), no gene assigned.
- Cob(I)alamin [cytosol] -> Cob(I)alamin [periplasm]. Cobalamin secretion, periplasmatic, no gene assigned.
- Cob(II)alamin [extracellular space] <-> Cob(II)alamin [periplasm]. Cob(II)alamin diffusion extracellular to periplasm, no gene assigned.
- ATP [cytosol] + Cob(II)alamin [periplasm] + Water [cytosol] -> ADP [cytosol] + Cob(II)alamin [cytosol] + proton [cytosol] + hydrogenphosphate [cytosol]. Cob(II)alamin transport via ABC system, periplasmatic, no gene assigned.
- Carbamazepine Glucuronide [extracellular space] <-> Carbamazepine Glucuronide [periplasm]. Carbamazepine Glucuronide diffusion extracellular to periplasm, no gene assigned.
- Carbamazepine Glucuronide [periplasm] + proton [periplasm] -> Carbamazepine Glucuronide [cytosol] + proton [cytosol]. Glucuronate transport in via proton symport Carbamazepine Glucuronide, periplasmatic, no gene assigned.
- Carbamazepine [cytosol] -> Carbamazepine [periplasm]. beta-glucuronidase reaction product export Carbamazepine, periplasmatic, no gene assigned.
- Carbamazepine [extracellular space] <-> Carbamazepine [periplasm]. Carbamazepine diffusion extracellular to periplasm, no gene assigned.
- ATP [cytosol] + Cadmium [cytosol] + Water [cytosol] -> ADP [cytosol] + Cadmium [periplasm] + proton [cytosol] + hydrogenphosphate [cytosol]. cadmium transport out via ABC system, periplasmatic, no gene assigned.
- Cadmium [extracellular space] <-> Cadmium [periplasm]. Cadmium diffusion extracellular to periplasm, no gene assigned.
- CD6168 Glucuronide [extracellular space] <-> CD6168 Glucuronide [periplasm]. CD6168 Glucuronide diffusion extracellular to periplasm, no gene assigned.
- CD6168 Glucuronide [periplasm] + proton [periplasm] -> CD6168 Glucuronide [cytosol] + proton [cytosol]. Glucuronate transport in via proton symport CD6168 Glucuronide, periplasmatic, no gene assigned.
- CD6168 [cytosol] -> CD6168 [periplasm]. beta-glucuronidase reaction product export CD6168, periplasmatic, no gene assigned.
- CD6168 [extracellular space] <-> CD6168 [periplasm]. CD6168 diffusion extracellular to periplasm, no gene assigned.
- cellobiose [extracellular space] <-> cellobiose [periplasm]. cellobiose diffusion extracellular to periplasm, no gene assigned.
- cellobiose [periplasm] + Phosphoenolpyruvate [cytosol] -> 6-Phospho-beta-D-glucosyl-(1,4)-D-glucose [cytosol] + Pyruvate [cytosol]. cellobiose transport via PEPPyr PTS, periplasmatic, no gene assigned.
- L-cysteinylglycine [extracellular space] <-> L-cysteinylglycine [periplasm]. L-cysteinylglycine diffusion extracellular to periplasm, no gene assigned.
- ATP [cytosol] + L-cysteinylglycine [periplasm] + Water [cytosol] -> ADP [cytosol] + L-cysteinylglycine [cytosol] + proton [cytosol] + hydrogenphosphate [cytosol]. L-cysteinylglycine transport via ABC system, periplasmatic, no gene assigned.
- Chloramphenicol 3-Glucuronide [extracellular space] <-> Chloramphenicol 3-Glucuronide [periplasm]. Chloramphenicol 3-Glucuronide diffusion extracellular to periplasm, no gene assigned.
- Chloramphenicol 3-Glucuronide [periplasm] + proton [periplasm] -> Chloramphenicol 3-Glucuronide [cytosol] + proton [cytosol]. Glucuronate transport in via proton symport Chloramphenicol 3-Glucuronide, periplasmatic, no gene assigned.
- Chloramphenicol [cytosol] -> Chloramphenicol [periplasm]. beta-glucuronidase reaction product export Chloramphenicol, periplasmatic, no gene assigned.
- Chloramphenicol [extracellular space] <-> Chloramphenicol [periplasm]. Chloramphenicol diffusion extracellular to periplasm, no gene assigned.
- Cholate [extracellular space] <-> Cholate [periplasm]. Cholate diffusion extracellular to periplasm, no gene assigned.
- Cholate [periplasm] + proton [periplasm] <-> Cholate [cytosol] + proton [cytosol]. Bile acid transport, cholate, periplasmatic, no gene assigned.
- Choline [extracellular space] <-> Choline [periplasm]. Choline diffusion extracellular to periplasm, no gene assigned.
- Choline [periplasm] + proton [periplasm] <-> Choline [cytosol] + proton [cytosol]. choline transport via proton symport, reversible, periplasmatic, no gene assigned.
- Citrate [extracellular space] <-> Citrate [periplasm]. Citrate diffusion extracellular to periplasm, no gene assigned.
- Citrate [periplasm] + Succinate [cytosol] <-> Citrate [cytosol] + Succinate [periplasm]. Citrate transport via succinate antiport, periplasmatic, no gene assigned.
- 2 proton [periplasm] + Succinate [periplasm] -> 2 proton [cytosol] + Succinate [cytosol]. succinate transport via proton symport (2 H), periplasmatic, no gene assigned.
- Succinate [cytosol] <-> Succinate [periplasm]. Succinate transport via diffusion, periplasmatic, no gene assigned.
- 3 proton [periplasm] + Succinate [periplasm] -> 3 proton [cytosol] + Succinate [cytosol]. Succintate transport via proton symport (3 H), periplasmatic, no gene assigned.
- Succinate [extracellular space] <-> Succinate [periplasm]. Succinate diffusion extracellular to periplasm, no gene assigned.
- ATP [cytosol] + 2 Citrate [periplasm] + Fe3+ [periplasm] + Water [cytosol] -> ADP [cytosol] + 2 Citrate [cytosol] + Fe3+ [cytosol] + proton [cytosol] + hydrogenphosphate [cytosol]. iron (III) dicitrate transport via ABC system, periplasmatic, no gene assigned.
- Carboxycelecoxib Glucuronide [extracellular space] <-> Carboxycelecoxib Glucuronide [periplasm]. Carboxycelecoxib Glucuronide diffusion extracellular to periplasm, no gene assigned.
- Carboxycelecoxib Glucuronide [periplasm] + proton [periplasm] -> Carboxycelecoxib Glucuronide [cytosol] + proton [cytosol]. Glucuronate transport in via proton symport Carboxycelecoxib Glucuronide, periplasmatic, no gene assigned.
- Carboxycelecoxib [cytosol] -> Carboxycelecoxib [periplasm]. beta-glucuronidase reaction product export Carboxycelecoxib, periplasmatic, no gene assigned.
- Carboxycelecoxib [extracellular space] <-> Carboxycelecoxib [periplasm]. Carboxycelecoxib diffusion extracellular to periplasm, no gene assigned.
- Celecoxib Glucuronide [extracellular space] <-> Celecoxib Glucuronide [periplasm]. Celecoxib Glucuronide diffusion extracellular to periplasm, no gene assigned.
- Celecoxib Glucuronide [periplasm] + proton [periplasm] -> Celecoxib Glucuronide [cytosol] + proton [cytosol]. Glucuronate transport in via proton symport Celecoxib Glucuronide, periplasmatic, no gene assigned.
- Celecoxib [cytosol] -> Celecoxib [periplasm]. beta-glucuronidase reaction product export Celecoxib, periplasmatic, no gene assigned.
- Celecoxib [extracellular space] <-> Celecoxib [periplasm]. Celecoxib diffusion extracellular to periplasm, no gene assigned.
- Clopidogrel Carboxylic Acid [cytosol] -> Clopidogrel Carboxylic Acid [periplasm]. beta-glucuronidase reaction product export Clopidogrel Carboxylic Acid, periplasmatic, no gene assigned.
- Clopidogrel Carboxylic Acid [extracellular space] <-> Clopidogrel Carboxylic Acid [periplasm]. Clopidogrel Carboxylic Acid diffusion extracellular to periplasm, no gene assigned.
- Clopidogrel Acyl-Beta-D-Glucuronide [extracellular space] <-> Clopidogrel Acyl-Beta-D-Glucuronide [periplasm]. Clopidogrel Acyl-Beta-D-Glucuronide diffusion extracellular to periplasm, no gene assigned.
- Clopidogrel Acyl-Beta-D-Glucuronide [periplasm] + proton [periplasm] -> Clopidogrel Acyl-Beta-D-Glucuronide [cytosol] + proton [cytosol]. Glucuronate transport in via proton symport Clopidogrel Acyl-Beta-D-Glucuronide, periplasmatic, no gene assigned.
- Chloride [extracellular space] <-> Chloride [periplasm]. Chloride diffusion extracellular to periplasm, no gene assigned.
- Chloride [periplasm] <-> Chloride [cytosol]. Major Facilitator(MFS) TCDB:2.A.1.14.6, periplasmatic, no gene assigned.
- Carbon dioxide [extracellular space] <-> Carbon dioxide [periplasm]. carbon dioxide diffusion extracellular to periplasm, no gene assigned.
- Carbon dioxide [periplasm] <-> Carbon dioxide [cytosol]. CO2 Transporter via Diffusion, periplasmatic, no gene assigned.
- Co2+ [extracellular space] <-> Co2+ [periplasm]. Co2+ diffusion extracellular to periplasm, no gene assigned.
- Co2+ [cytosol] <-> Co2+ [periplasm]. cobalt transport in/out via permease (no H+), periplasmatic, no gene assigned.
- L-Carnitine [extracellular space] <-> L-Carnitine [periplasm]. L-Carnitine diffusion extracellular to periplasm, no gene assigned.
- L-Carnitine [periplasm] + gamma-butyrobetaine [cytosol] <-> L-Carnitine [cytosol] + gamma-butyrobetaine [periplasm]. Carnitine/butyrobetaine antiporter, periplasmatic, no gene assigned.
- gamma-butyrobetaine [extracellular space] <-> gamma-butyrobetaine [periplasm]. gamma-butyrobetaine diffusion extracellular to periplasm, no gene assigned.
- cerivastatin-M1 [cytosol] -> cerivastatin-M1 [periplasm]. beta-glucuronidase reaction product export cerivastatin-M1, periplasmatic, no gene assigned.
- cerivastatin-M1 [extracellular space] <-> cerivastatin-M1 [periplasm]. cerivastatin-M1 diffusion extracellular to periplasm, no gene assigned.
- cerivastatin-M23 [cytosol] -> cerivastatin-M23 [periplasm]. beta-glucuronidase reaction product export cerivastatin-M23, periplasmatic, no gene assigned.
- cerivastatin-M23 [extracellular space] <-> cerivastatin-M23 [periplasm]. cerivastatin-M23 diffusion extracellular to periplasm, no gene assigned.
- cytosine [extracellular space] <-> cytosine [periplasm]. cytosine diffusion extracellular to periplasm, no gene assigned.
- cytosine [periplasm] + proton [periplasm] -> cytosine [cytosol] + proton [cytosol]. cytosine transport in via proton symport, periplasmatic, no gene assigned.
- crotonobetaine [extracellular space] <-> crotonobetaine [periplasm]. crotonobetaine diffusion extracellular to periplasm, no gene assigned.

Subsystem: Transport, periplasmatic